Pentose and glucuronate interconversions in Aliivibrio salmonicida LFI1238
Subsystem of KBase model GCF_000196495.1, a genome-scale metabolic model of Aliivibrio salmonicida LFI1238. It holds 3 reactions and 2 genes.
The model file names no subsystems; reactions are grouped by the subsystem or pathway that their identifiers have in BiGG, VMH, KEGG or MetaCyc, so a group may be only a fragment of its pathway.

reaction | equation | compartment | EC | gene rule | PMID
rxn00213_c0: UTP:alpha-D-glucose-1-phosphate uridylyltransferase | UTP + Glucose-1-phosphate ⇌ PPi + UDP-glucose | cytosol | 2.7.7.9 | VSAL_RS02560 | -
rxn01457_c0: D-Galacturonate aldose-ketose-isomerase | D-Galacturonate ⇌ D-Tagaturonate | cytosol | 5.3.1.12 | VSAL_RS19225 | -
rxn01080_c0: D-glucuronate aldose-ketose-isomerase | Glucuronate ⇌ D-Fructuronate | cytosol | 5.3.1.12 | VSAL_RS19225 | -